A KEGG organism pathway
Organism: Chryseobacterium camelliae (Prokaryotes > Bacteria > Bacteroidota > Chryseobacterium)
The steps and any description are KEGG's general ones. This genome's genes are matched to them by orthology.

## Reaction sequence 1
1. ADP => dADP. dADP + Thioredoxin disulfide + H2O <=> Thioredoxin + ADP (R02017, EC 1.17.4.1). Catalysed by ribonucleoside-diphosphate reductase alpha chain: PFY12_05595; ribonucleoside-diphosphate reductase beta chain: PFY12_05585.
2. dADP <=> dATP. ATP + dADP <=> ADP + dATP (R01137, EC 2.7.4.6). Catalysed by nucleoside-diphosphate kinase: PFY12_00875.
3. New starting compound: GDP => dGDP. dGDP + Thioredoxin disulfide + H2O <=> GDP + Thioredoxin (R02019, EC 1.17.4.1). Catalysed by ribonucleoside-diphosphate reductase alpha chain: PFY12_05595; ribonucleoside-diphosphate reductase beta chain: PFY12_05585.
4. dGDP <=> dGTP. ATP + dGDP <=> ADP + dGTP (R01857, EC 2.7.4.6). Catalysed by nucleoside-diphosphate kinase: PFY12_00875.
5. New starting compound: CDP => dCDP. dCDP + Thioredoxin disulfide + H2O <=> Thioredoxin + CDP (R02024, EC 1.17.4.1). Catalysed by ribonucleoside-diphosphate reductase alpha chain: PFY12_05595; ribonucleoside-diphosphate reductase beta chain: PFY12_05585.
6. dCDP <=> dCTP. ATP + dCDP <=> ADP + dCTP (R02326, EC 2.7.4.6). Catalysed by nucleoside-diphosphate kinase: PFY12_00875.
7. New starting compound: UDP <=> dUDP. dUDP + Thioredoxin disulfide + H2O <=> Thioredoxin + UDP (R02018, EC 1.17.4.1). Catalysed by ribonucleoside-diphosphate reductase alpha chain: PFY12_05595; ribonucleoside-diphosphate reductase beta chain: PFY12_05585.
8. dUDP <=> dUTP. ATP + dUDP <=> ADP + dUTP (R02331, EC 2.7.4.6). Catalysed by nucleoside-diphosphate kinase: PFY12_00875.

## Reaction sequence 2
1. IMP => Xanthosine 5'-phosphate. IMP + NAD+ + H2O <=> Xanthosine 5'-phosphate + NADH + H+ (R01130, EC 1.1.1.205). Catalysed by IMP dehydrogenase: guaB (PFY12_07775).
2. Xanthosine 5'-phosphate => GMP. ATP + Xanthosine 5'-phosphate + Ammonia <=> AMP + Diphosphate + GMP (R01230, EC 6.3.5.2). Catalysed by GMP synthase (glutamine-hydrolysing): guaA (PFY12_00110). Alternatively: ATP + Xanthosine 5'-phosphate + L-Glutamine + H2O <=> AMP + Diphosphate + GMP + L-Glutamate (R01231, EC 6.3.5.2). Catalysed by GMP synthase (glutamine-hydrolysing): guaA.
3. GMP <=> GDP. ATP + GMP <=> ADP + GDP (R00332, EC 2.7.4.8). Catalysed by guanylate kinase: gmk (PFY12_06290).
4. GDP <=> GTP. ATP + GDP <=> ADP + GTP (R00330, EC 2.7.4.6). Catalysed by nucleoside-diphosphate kinase: PFY12_00875.

## Reaction sequence 3
1. UMP <=> UDP. ATP + UMP <=> ADP + UDP (R00158, EC 2.7.4.22). Catalysed by uridylate kinase: pyrH (PFY12_01740).
2. UDP <=> UTP. ATP + UDP <=> ADP + UTP (R00156, EC 2.7.4.6). Catalysed by nucleoside-diphosphate kinase: PFY12_00875.
3. UTP => CTP. ATP + UTP + Ammonia <=> ADP + Orthophosphate + CTP (R00571, EC 6.3.4.2). Catalysed by CTP synthase: PFY12_06655. Alternatively: ATP + UTP + L-Glutamine + H2O <=> ADP + Orthophosphate + CTP + L-Glutamate (R00573, EC 6.3.4.2). Catalysed by CTP synthase: PFY12_06655.
4. CTP <=> CDP. ATP + CDP <=> ADP + CTP (R00570, EC 2.7.4.6). Catalysed by nucleoside-diphosphate kinase: PFY12_00875.

## Reaction sequence 4
1. IMP => N6-(1,2-Dicarboxyethyl)-AMP. GTP + IMP + L-Aspartate <=> GDP + Orthophosphate + N6-(1,2-Dicarboxyethyl)-AMP (R01135, EC 6.3.4.4). Catalysed by adenylosuccinate synthase: PFY12_14070.
2. N6-(1,2-Dicarboxyethyl)-AMP => AMP. N6-(1,2-Dicarboxyethyl)-AMP <=> Fumarate + AMP (R01083, EC 4.3.2.2). Catalysed by adenylosuccinate lyase: purB (PFY12_03550).
3. AMP <=> ADP. ATP + AMP <=> 2 ADP (R00127, EC 2.7.4.3). Catalysed by adenylate kinase: PFY12_14055.
4. ADP <=> ATP. ATP + NDP <=> ADP + Nucleoside triphosphate (R00331, EC 2.7.4.6). Catalysed by nucleoside-diphosphate kinase: PFY12_00875.

## Reaction sequence 5 (genes listed for only part of it)
1. UDP <=> dUDP. Reaction R02018 (PFY12_05595, PFY12_05585), as in step 7 of reaction sequence 1.
2. dUDP <=> dUTP. Reaction R02331 (PFY12_00875), as in step 8 of reaction sequence 1.
3. dUTP => dUMP. Reaction R02100. No gene is listed for this step.
4. dUMP => dTMP. dUMP + 5,10-Methylenetetrahydrofolate <=> Dihydrofolate + dTMP (R02101, EC 2.1.1.45). Catalysed by thymidylate synthase: PFY12_04720.
5. dTMP => dTDP. Reaction R02094. No gene is listed for this step.
6. dTDP <=> dTTP. ATP + dTDP <=> ADP + dTTP (R02093, EC 2.7.4.6). Catalysed by nucleoside-diphosphate kinase: PFY12_00875.

## Reaction sequence 6 (genes listed for only part of it)
1. GMP => Guanosine. GMP + H2O <=> Guanosine + Orthophosphate (R01227, EC 3.1.3.5). Catalysed by 5'-nucleotidase: PFY12_12950; 5'/3'-nucleotidase: surE (PFY12_09515).
2. Guanosine <=> Guanine. Guanosine + Orthophosphate <=> Guanine + alpha-D-Ribose 1-phosphate (R02147, EC 2.4.2.1). Catalysed by purine-nucleoside phosphorylase: PFY12_06855; purine-nucleoside phosphorylase: deoD (PFY12_12720).
3. Guanine => Xanthine. Reaction R01676. No gene is listed for this step.
4. Xanthine => Urate. Reaction R02103 or R02107. No gene is listed for this step.

## Further reactions
  IMP => Inosine. IMP + H2O <=> Inosine + Orthophosphate (R01126, EC 3.1.3.5). Catalysed by 5'-nucleotidase: PFY12_12950; 5'/3'-nucleotidase: surE.
  AMP => Adenosine. AMP + H2O <=> Adenosine + Orthophosphate (R00183, EC 3.1.3.5). Catalysed by 5'-nucleotidase: PFY12_12950; 5'/3'-nucleotidase: surE.
  Inosine <=> Hypoxanthine. Inosine + Orthophosphate <=> Hypoxanthine + alpha-D-Ribose 1-phosphate (R01863, EC 2.4.2.1). Catalysed by purine-nucleoside phosphorylase: PFY12_06855; purine-nucleoside phosphorylase: deoD.
  Adenine <=> AMP. AMP + Diphosphate <=> Adenine + 5-Phospho-alpha-D-ribose 1-diphosphate (R00190, EC 2.4.2.7). Catalysed by adenine phosphoribosyltransferase: PFY12_10140.
  Hypoxanthine => IMP. IMP + Diphosphate <=> Hypoxanthine + 5-Phospho-alpha-D-ribose 1-diphosphate (R01132, EC 2.4.2.8). Catalysed by hypoxanthine phosphoribosyltransferase: PFY12_14060.
  GMP => IMP. IMP + Ammonia + NADP+ <=> GMP + NADPH + H+ (R01134, EC 1.7.1.7). Catalysed by GMP reductase: PFY12_09495.
  dGTP => Deoxyguanosine. dGTP + H2O <=> Deoxyguanosine + Triphosphate (R01856, EC 3.1.5.1). Catalysed by dGTPase: PFY12_03220.
  dGMP => Deoxyguanosine. dGMP + H2O <=> Deoxyguanosine + Orthophosphate (R01968, EC 3.1.3.5). Catalysed by 5'-nucleotidase: PFY12_12950; 5'/3'-nucleotidase: surE.
  Deoxyguanosine <=> Guanine. Deoxyguanosine + Orthophosphate <=> Guanine + 2-Deoxy-D-ribose 1-phosphate (R01969, EC 2.4.2.1). Catalysed by purine-nucleoside phosphorylase: PFY12_06855; purine-nucleoside phosphorylase: deoD.
  Guanine => GMP. GMP + Diphosphate <=> Guanine + 5-Phospho-alpha-D-ribose 1-diphosphate (R01229, EC 2.4.2.8). Catalysed by hypoxanthine phosphoribosyltransferase: PFY12_14060.
  dGMP <=> dGDP. ATP + dGMP <=> ADP + dGDP (R02090, EC 2.7.4.8). Catalysed by guanylate kinase: gmk.
  Uracil => UMP. UMP + Diphosphate <=> Uracil + 5-Phospho-alpha-D-ribose 1-diphosphate (R00966, EC 2.4.2.9). Catalysed by uracil phosphoribosyltransferase: upp (PFY12_05980).
  UMP => Uridine. UMP + H2O <=> Uridine + Orthophosphate (R00963, EC 3.1.3.5). Catalysed by 5'-nucleotidase: PFY12_12950; 5'/3'-nucleotidase: surE.
  Uridine => UMP. ATP + Uridine <=> ADP + UMP (R00964, EC 2.7.1.48). Catalysed by uridine kinase: udk (PFY12_02740).
  Uridine => UMP. GTP + Uridine <=> GDP + UMP (R00968, EC 2.7.1.48). Catalysed by uridine kinase: udk.
  Uridine <=> Uracil. Uridine + Orthophosphate <=> Uracil + alpha-D-Ribose 1-phosphate (R01876, EC 2.4.2.3). Catalysed by uridine phosphorylase: PFY12_01335.
  CMP => Cytidine. CMP + H2O <=> Cytidine + Orthophosphate (R00511, EC 3.1.3.5). Catalysed by 5'-nucleotidase: PFY12_12950; 5'/3'-nucleotidase: surE.
  Cytidine => CMP. ATP + Cytidine <=> ADP + CMP (R00513, EC 2.7.1.48). Catalysed by uridine kinase: udk.
  CMP <=> CDP. ATP + CMP <=> ADP + CDP (R00512, EC 2.7.4.25). Catalysed by CMP/dCMP kinase: cmk (PFY12_01730).
  Cytidine => CMP. GTP + Cytidine <=> GDP + CMP (R00517, EC 2.7.1.48). Catalysed by uridine kinase: udk.
  Cytidine => Uridine. Cytidine + H2O <=> Uridine + Ammonia (R01878, EC 3.5.4.5). Catalysed by cytidine deaminase: cdd (PFY12_04845).
  dCMP => dUMP. dCMP + H2O <=> dUMP + Ammonia (R01663, EC 3.5.4.12). Catalysed by dCMP deaminase: PFY12_08250.
  dUMP => Deoxyuridine. dUMP + H2O <=> Deoxyuridine + Orthophosphate (R02102, EC 3.1.3.5). Catalysed by 5'-nucleotidase: PFY12_12950; 5'/3'-nucleotidase: surE.
  Deoxyuridine => dUMP. ATP + Deoxyuridine <=> ADP + dUMP (R02099, EC 2.7.1.21). Catalysed by thymidine kinase: PFY12_09470.
  dCMP => Deoxycytidine. dCMP + H2O <=> Deoxycytidine + Orthophosphate (R01664, EC 3.1.3.5). Catalysed by 5'-nucleotidase: PFY12_12950; 5'/3'-nucleotidase: surE.
  Deoxycytidine => dCMP. ATP + Deoxycytidine <=> ADP + dCMP (R01666, EC 2.7.1.74). Catalysed by deoxyadenosine/deoxycytidine kinase: PFY12_03600.
  dCMP <=> dCDP. ATP + dCMP <=> ADP + dCDP (R01665, EC 2.7.4.25). Catalysed by CMP/dCMP kinase: cmk.
  Deoxycytidine => Deoxyuridine. Deoxycytidine + H2O <=> Deoxyuridine + Ammonia (R02485, EC 3.5.4.5). Catalysed by cytidine deaminase: cdd.
  dTMP => Thymidine. dTMP + H2O <=> Thymidine + Orthophosphate (R01569, EC 3.1.3.5). Catalysed by 5'-nucleotidase: PFY12_12950; 5'/3'-nucleotidase: surE.
  Thymidine => dTMP. ATP + Thymidine <=> ADP + dTMP (R01567, EC 2.7.1.21). Catalysed by thymidine kinase: PFY12_09470.
  dTTP => dTMP. dTTP + H2O <=> dTMP + Diphosphate (R11323, EC 3.6.1.-). Catalysed by nucleoside triphosphate pyrophosphatase: PFY12_09390.
  Adenosine <=> Adenine. Adenosine + Orthophosphate <=> Adenine + alpha-D-Ribose 1-phosphate (R01561, EC 2.4.2.1). Catalysed by purine-nucleoside phosphorylase: PFY12_06855; purine-nucleoside phosphorylase: deoD.
  Xanthine => Xanthosine 5'-phosphate. Xanthosine 5'-phosphate + Diphosphate <=> Xanthine + 5-Phospho-alpha-D-ribose 1-diphosphate (R02142, EC 2.4.2.8). Catalysed by hypoxanthine phosphoribosyltransferase: PFY12_14060.
  Xanthosine 5'-phosphate => Xanthosine. Xanthosine 5'-phosphate + H2O <=> Xanthosine + Orthophosphate (R02719, EC 3.1.3.5). Catalysed by 5'-nucleotidase: PFY12_12950; 5'/3'-nucleotidase: surE.
  Xanthosine <=> Xanthine. Xanthosine + Orthophosphate <=> Xanthine + alpha-D-Ribose 1-phosphate (R02297, EC 2.4.2.1). Catalysed by purine-nucleoside phosphorylase: PFY12_06855; purine-nucleoside phosphorylase: deoD.
  UTP => UMP. UTP + H2O <=> UMP + Diphosphate (R00662, EC 3.6.1.-). Catalysed by nucleoside triphosphate pyrophosphatase: PFY12_09390.
  CTP => CMP. CTP + H2O <=> CMP + Diphosphate (R00515, EC 3.6.1.-). Catalysed by nucleoside triphosphate pyrophosphatase: PFY12_09390.
  XTP => Xanthosine 5'-phosphate. XTP + H2O <=> Xanthosine 5'-phosphate + Diphosphate (R02720, EC 3.6.1.66). Catalysed by XTP/dITP diphosphohydrolase: rdgB (PFY12_15310).
  dIDP <=> dITP. ATP + dIDP <=> ADP + dITP (R03530, EC 2.7.4.6). Catalysed by nucleoside-diphosphate kinase: PFY12_00875.
  dITP => 2'-Deoxyinosine 5'-phosphate. dITP + H2O <=> 2'-Deoxyinosine 5'-phosphate + Diphosphate (R03531, EC 3.6.1.66). Catalysed by XTP/dITP diphosphohydrolase: rdgB.
  2'-Deoxyinosine 5'-phosphate => Deoxyinosine. 2'-Deoxyinosine 5'-phosphate + H2O <=> Deoxyinosine + Orthophosphate (R12958, EC 3.1.3.5). Catalysed by 5'-nucleotidase: PFY12_12950; 5'/3'-nucleotidase: surE.
  Deoxyinosine <=> Hypoxanthine. Deoxyinosine + Orthophosphate <=> Hypoxanthine + 2-Deoxy-D-ribose 1-phosphate (R02748, EC 2.4.2.1). Catalysed by purine-nucleoside phosphorylase: PFY12_06855; purine-nucleoside phosphorylase: deoD.
  IDP <=> ITP. ATP + IDP <=> ADP + ITP (R00722, EC 2.7.4.6). Catalysed by nucleoside-diphosphate kinase: PFY12_00875.
  dAMP <=> dADP. ATP + dAMP <=> ADP + dADP (R01547, EC 2.7.4.3). Catalysed by adenylate kinase: PFY12_14055.
  dAMP => Deoxyadenosine. dAMP + H2O <=> Deoxyadenosine + Orthophosphate (R02088, EC 3.1.3.5). Catalysed by 5'-nucleotidase: PFY12_12950; 5'/3'-nucleotidase: surE.
  Deoxyadenosine => dAMP. ATP + Deoxyadenosine <=> ADP + dAMP (R02089, EC 2.7.1.76). Catalysed by deoxyadenosine/deoxycytidine kinase: PFY12_03600.
  Deoxyadenosine <=> Adenine. Deoxyadenosine + Orthophosphate <=> Adenine + 2-Deoxy-D-ribose 1-phosphate (R02557, EC 2.4.2.1). Catalysed by purine-nucleoside phosphorylase: PFY12_06855; purine-nucleoside phosphorylase: deoD.

Name of this pathway: Nucleotide metabolism - Chryseobacterium camelliae
KEGG pathway ccab01232
Class: Pathway map

## Modules complete in this genome
  Adenine ribonucleotide biosynthesis, IMP => ADP,ATP (M00049)
  Guanine ribonucleotide biosynthesis, IMP => GDP,GTP (M00050)
  Pyrimidine ribonucleotide biosynthesis, UMP => UDP/UTP,CDP/CTP (M00052)
  Deoxyribonucleotide biosynthesis, ADP/GDP/CDP/UDP => dATP/dGTP/dCTP/dUTP (M00053)
